One subsystem of SRR22360818_bin.16 (ParkinsonLab/Chicken_microbiome), a genome-scale metabolic model of an organism or community that the file does not name: 13 reactions and 4 genes.

- Phosphate + Adenosine ⇌ Adenine + Ribose 1-phosphate in the cytosol. Adenosine:phosphate alpha-D-ribosyltransferase (EC 2.4.2.1), encoded by k141_50607_15766_16470.
- PRPP + Adenine → PPi + H+ + AMP in the cytosol. AMP:diphosphate phospho-D-ribosyltransferase (EC 2.4.2.8), encoded by k141_74340_6869_7405.
- Phosphate + Deoxyadenosine ⇌ Adenine + deoxyribose-1-phosphate in the cytosol. Deoxyadenosine:orthophosphate ribosyltransferase (EC 2.4.2.1), encoded by k141_50607_15766_16470.
- Phosphate + Deoxyguanosine ⇌ Guanine + deoxyribose-1-phosphate in the cytosol. Deoxyguanosine:orthophosphate ribosyltransferase (EC 2.4.2.2, 2.4.2.4), encoded by k141_4184_57_782 or k141_50607_15766_16470.
- PRPP + Guanine → PPi + H+ + GMP in the cytosol. GMP:diphosphate 5-phospho-alpha-D-ribosyltransferase (EC 2.4.2.22), encoded by k141_23812_1980_1411 or k141_74340_6869_7405.
- Phosphate + Guanosine ⇌ Guanine + Ribose 1-phosphate in the cytosol. guanosine:phosphate alpha-D-ribosyltransferase (EC 2.4.2.1), encoded by k141_50607_15766_16470.
- Phosphate + Inosine ⇌ HYXN + Ribose 1-phosphate in the cytosol. inosine:phosphate alpha-D-ribosyltransferase (EC 2.4.2.1), encoded by k141_50607_15766_16470.
- Phosphate + Deoxyinosine ⇌ HYXN + deoxyribose-1-phosphate in the cytosol. Deoxyinosine:orthophosphate ribosyltransferase (EC 2.4.2.2, 2.4.2.4), encoded by k141_4184_57_782 or k141_50607_15766_16470.
- Phosphate + Deoxyuridine ⇌ Uracil + deoxyribose-1-phosphate in the cytosol. deoxyuridine:orthophosphate 2-deoxy-D-ribosyltransferase (EC 2.4.2.2, 2.4.2.4), encoded by k141_4184_57_782 or k141_50607_15766_16470.
- Phosphate + Nebularine ⇌ Ribose 1-phosphate + Purine in the cytosol. purine-nucleoside:phosphate ribosyltransferase (EC 2.4.2.1), encoded by k141_50607_15766_16470.
- Phosphate + N-Ribosylnicotinamide → H+ + Nicotinamide + Ribose 1-phosphate in the cytosol. N-Ribosylnicotinamide:orthophosphate ribosyltransferase (EC 2.4.2.1), encoded by k141_50607_15766_16470.
- Phosphate + Nicotinate D-ribonucleoside → H+ + Ribose 1-phosphate + Niacin in the cytosol. Nicotinate D-ribonucleoside:orthophosphate ribosyltransferase (EC 2.4.2.1), encoded by k141_50607_15766_16470.
- Phosphate + Xanthosine → Ribose 1-phosphate + XAN in the cytosol. Xanthosine:orthophosphate ribosyltransferase (EC 2.4.2.1), encoded by k141_50607_15766_16470.

Subsystem: adenine and adenosine salvage I